One subsystem of EMBL GEMs Clostridium spiroforme DSM 1552, a genome-scale metabolic model of Clostridium spiroforme DSM 1552: 9 reactions and 4 genes.
The model file names no subsystems; reactions are grouped by the subsystem or pathway that their identifiers have in BiGG, VMH, KEGG or MetaCyc, so a group may be only a fragment of its pathway.

1. Acetylornithine deacetylase, EC 3.5.1.14, 3.5.1.16
   N2-Acetyl-L-ornithine + H2O → Acetate + L Ornithine  (cytosol)

2. N6 acetyl LL 2 6 diaminoheptanedioate amidohydrolase
   H2O + N6 Acetyl LL 2 6 diaminopimelate ⇌ LL-2,6-Diaminoheptanedioate + Acetate  (cytosol)
   Genes: NQ543_RS03585 [WP_004610334_1]

3. Ornithine carbamoyltransferase, EC 2.1.3.3
   Carbamoyl phosphate + L Ornithine ⇌ L-Citrulline + H+ + Phosphate  (cytosol)

4. Tetrahydrodipicolinate acetyltransferase, EC 2.3.1.-, 2.3.1.89
   Acetyl-CoA + H2O + 2,3,4,5-Tetrahydrodipicolinate → CoA + N Acetyl L 2 amino 6 oxopimelate  (cytosol)
   Genes: dapD [WP_004610333_1]

5. Acetyl L L diaminopimelate aminotransferase
   L-Glutamate + N Acetyl L 2 amino 6 oxopimelate → 2-Oxoglutarate + N6 Acetyl LL 2 6 diaminopimelate  (cytosol)

6. Dihydroxy acid dehydratase  2 3 dihydroxy 3 methylpentanoate
   (R)-2,3-Dihydroxy-3-methylpentanoate → H2O + R 2 Oxo 3 methylpentanoate  (cytosol)
   Genes: ilvD [WP_004610961_1]

7. Isoleucine dehydrogenase, EC 1.4.1.20, 1.4.1.9
   H2O + L-Isoleucine + NAD+ ⇌ H+ + NADH + Ammonium + R 2 Oxo 3 methylpentanoate  (cytosol)

8. Phosphoribosyl AMP cyclohydrolase, EC 3.5.4.19
   H+ + H2O + 1-(5-Phosphoribosyl)-AMP → 1-(5-Phosphoribosyl)-5-[(5-phosphoribosylamino)methylideneamino]imidazole-4-carboxamide  (cytosol)
   Genes: hisIE [WP_004608790_1]

9. O succinylhomoserine lyase  methanethiol, EC 4.2.99.9
   O-Succinyl-L-homoserine + Methanethiol → H+ + L-Methionine + Succinate  (cytosol)

Genes: NQ543_RS03585, dapD, ilvD, hisIE

Subsystem: Amino acids and related molecules